One subsystem of Path2Models BMID000000141604, a genome-scale metabolic model of Salinispora tropica (strain ATCC BAA-916 / DSM 44818 / CNB-440): 16 reactions and 26 genes.
The model assigns no subsystems; reactions are grouped by the KEGG pathway of their KEGG reaction, so a group may be only a fragment of its pathway. Arrows are two-way because the pipeline did not curate directions.

- H(+) + UDP-N-acetylmuramoyl-L-alanyl-D-glutamyl-6-carboxy-L-lysyl-D-alanyl-D-alanine + ADP + phosphate <=> UDP-N-acetylmuramoyl-L-alanyl-D-gamma-glutamyl-meso-2,6-diaminoheptanedioate(4-) + ATP + D-alanyl-D-alanine in the intracellular. UDP-N-acetylmuramoyl-L-alanyl-D-glutamyl-meso-2,6-diaminoheptanedioate:D-alanyl-D-alanine ligase(ADP-forming) (EC 6.3.2.10, 6.3.2.15), encoded by STROP_RS16105 [Strop_3216] or MetaCyc_GI49_3252_MONOMER. KEGG R04617.
- H(+) + D-alanyl-D-alanine + ADP + phosphate <=> 2 D-alanine zwitterion + ATP in the intracellular. D-alanine:D-alanine ligase (ADP-forming) (EC 6.3.2.4), encoded by STROP_RS06420 [Strop_1272] or STROP_RS23140 [Strop_4584] or MetaCyc_GI49_1296_MONOMER or MetaCyc_GI49_4645_MONOMER. KEGG R01150.
- H(+) + ADP + UDP-N-acetyl-alpha-D-muramoyl-L-alanyl-gamma-D-glutamyl-L-lysyl-D-alanyl-D-alanine + phosphate <=> ATP + D-alanyl-D-alanine + UDP-N-acetylmuramoyl-L-alanyl-D-gamma-glutamyl-L-lysine(3-) in the intracellular. UDP-N-acetylmuramoyl-L-alanyl-D-glutamyl-L-lysine:alanyl-D-alanine ligase (ADP-forming) (EC 6.3.2.10), encoded by STROP_RS16105 [Strop_3216]. KEGG R04573.
- H(+) + ADP + UDP-N-acetylmuramoyl-L-alanyl-D-gamma-glutamyl-L-lysine(3-) + phosphate <=> ATP + L-lysinium(1+) + UDP-N-acetylmuramoyl-L-alanyl-D-glutamate(4-) in the intracellular. UDP-N-acetylmuramoyl-L-alanyl-D-glutamate:L-lysine gamma-ligase (ADP-forming) (EC 6.3.2.7), encoded by MetaCyc_GI49_3253_MONOMER. KEGG R02786.
- H(+) + UDP-N-acetylmuramoyl-L-alanyl-D-gamma-glutamyl-meso-2,6-diaminoheptanedioate(4-) + ADP + phosphate <=> ATP + meso-2,6-diaminopimelic acid dizwitterion + UDP-N-acetylmuramoyl-L-alanyl-D-glutamate(4-) in the intracellular. UDP-N-acetylmuramoyl-L-alanyl-D-glutamate:(L)-meso-2,6-diaminoheptanedioate gamma-ligase (ADP-forming) (EC 6.3.2.13), encoded by STROP_RS16110 [Strop_3217] or MetaCyc_GI49_3253_MONOMER. KEGG R02788.
- H(+) + ADP + phosphate + UDP-N-acetylmuramoyl-L-alanyl-D-glutamate(4-) <=> UDP-N-acetylmuramoyl-L-alaninate(3-) + ATP + D-glutamate in the intracellular. UDP-N-acetylmuramoyl-L-alanine:D-glutamate ligase(ADP-forming) (EC 6.3.2.9), encoded by murD [Strop_3005] or MetaCyc_GI49_3040_MONOMER. KEGG R02783.
- H(+) + UDP-N-acetylmuramoyl-L-alaninate(3-) + ADP + phosphate <=> ATP + L-alanine zwitterion + UDP-N-acetyl-alpha-D-muramate in the intracellular. UDP-N-acetylmuramate:L-alanine ligase (ADP-forming) (EC 6.3.2.8), encoded by murC [Strop_3212] or MetaCyc_GI49_3248_MONOMER. KEGG R03193.
- H(+) + NADH(2-) + UDP-N-acetyl-3-O-(1-carboxylatovinyl)-alpha-D-glucosamine <=> UDP-N-acetyl-alpha-D-muramate + NAD(+) in the intracellular. UDP-N-acetylmuramate:NADP+ oxidoreductase (EC 1.1.1.158), encoded by STROP_RS01655 [Strop_0328]. KEGG R03191.
- H(+) + UDP-N-acetyl-3-O-(1-carboxylatovinyl)-alpha-D-glucosamine + NADPH <=> NADP(+) + UDP-N-acetyl-alpha-D-muramate in the intracellular. UDP-N-acetylmuramate:NADP+ oxidoreductase (EC 1.1.1.158), encoded by STROP_RS01655 [Strop_0328] or MetaCyc_GI49_337_MONOMER. KEGG R03192.
- H2O + Undecaprenyl diphosphate <=> H(+) + ditrans,octacis-undecaprenyl phosphate + phosphate in the intracellular. undecaprenyl-diphosphate phosphohydrolase (EC 3.6.1.27), encoded by STROP_RS10890 [Strop_2164] or MetaCyc_GI49_2198_MONOMER. KEGG R05627.
- undecaprenyldiphosphonato-N-acetylmuramoyl-L-alanyl-D-gamma-glutamyl-L-lysyl-D-alanyl-D-alanine + UMP(2-) <=> UDP-N-acetyl-alpha-D-muramoyl-L-alanyl-gamma-D-glutamyl-L-lysyl-D-alanyl-D-alanine + ditrans,octacis-undecaprenyl phosphate in the intracellular. UDPMurAc(oyl-L-Ala-D-gamma-Glu-L-Lys-D-Ala-D-Ala):undecaprenyl-phosphate phospho-N-acetylmuramoyl-pentapeptide-transferase (EC 2.7.8.13), encoded by mraY [Strop_3215]. KEGG R05629.
- UDP-N-acetylmuramoyl-L-alanyl-D-glutamyl-6-carboxy-L-lysyl-D-alanyl-D-alanine + ditrans,octacis-undecaprenyl phosphate <=> N-acetylmuramoyl-L-alanyl-D-glutamyl-meso-2,6-diaminopimelyl-D-alanyl-D-alanine-diphosphoundecaprenol + UMP(2-) in the intracellular. UDP-N-acetylmuramoyl-L-alanyl-gamma-D-glutamyl-meso-2,6-diaminopimeloyl-D-alanyl-D-alanine:undecaprenyl-phosphate phospho-N-acetylmuramoyl-pentapeptide-transferase (EC 2.7.8.13), encoded by mraY [Strop_3215] or MetaCyc_GI49_3251_MONOMER. KEGG R05630.
- H(+) + N-acetylmuramoyl-L-alanyl-D-glutamyl-meso-2,6-diaminopimelyl-D-alanyl-D-alanine-diphosphoundecaprenyl-N-acetylglucosamine + UDP <=> N-acetylmuramoyl-L-alanyl-D-glutamyl-meso-2,6-diaminopimelyl-D-alanyl-D-alanine-diphosphoundecaprenol + UDP-N-acetyl-alpha-D-glucosamine(2-) in the intracellular. UDP-N-acetyl-D-glucosamine:undecaprenyl-diphospho-N-acetylmuramoyl-L-alanyl-gamma-D-glutamyl-meso-2,6-diaminopimeloyl-D-alanyl-D-alanine 4-beta-N-acetylglucosaminlytransferase (EC 2.4.1.227), encoded by STROP_RS01215 [Strop_0238] or murG [Strop_3213] or MetaCyc_GI49_247_MONOMER or MetaCyc_GI49_3249_MONOMER. KEGG R05032, R06174.
- UDP-N-acetyl-alpha-D-glucosamine(2-) + phosphoenolpyruvate <=> UDP-N-acetyl-3-O-(1-carboxylatovinyl)-alpha-D-glucosamine + phosphate in the intracellular. Phosphoenolpyruvate:UDP-N-acetyl-D-glucosamine 1-carboxyvinyl-transferase (EC 2.5.1.7), encoded by murA [Strop_3307] or murA [Strop_3625] or MetaCyc_GI49_3343_MONOMER or MetaCyc_GI49_3671_MONOMER. KEGG R00660.
- H(+) + undecaprenyldiphosphonato-N-acetyl-(N-acetylglucosaminyl)muramoyl-L-alanyl-gamma-D-glutamyl-L-lysyl-D-alanyl-D-alanine + UDP <=> undecaprenyldiphosphonato-N-acetylmuramoyl-L-alanyl-D-gamma-glutamyl-L-lysyl-D-alanyl-D-alanine + UDP-N-acetyl-alpha-D-glucosamine(2-) in the intracellular. UDP-N-acetyl-D-glucosamine:N-acetyl-alpha-D-muramyl(oyl-L-Ala-gamma-D-Glu-L-Lys-D-Ala-D-Ala)-diphosphoundecaprenol 4-beta-N-acetylglucosaminlytransferase (EC 2.4.1.227), encoded by STROP_RS01215 [Strop_0238] or murG [Strop_3213] or MetaCyc_GI49_247_MONOMER or MetaCyc_GI49_3249_MONOMER. KEGG R05662, R06173.
- [GlcNAc-(1->4)-Mur2Ac(oyl-L-Ala-g-D-Glu-A2pm-D-Ala-D-Ala)]n-diphosphoundecaprenol + Undecaprenyl diphosphate <=> [GlcNAc-(1->4)-Mur2Ac(oyl-L-Ala-g-D-Glu-A2pm-D-Ala-D-Ala)]n-diphosphoundecaprenol + N-acetylmuramoyl-L-alanyl-D-glutamyl-meso-2,6-diaminopimelyl-D-alanyl-D-alanine-diphosphoundecaprenyl-N-acetylglucosamine in the intracellular. [poly-N-acetyl-D-glucosaminyl-(1->4)-(N-acetyl-D-muramoylpentapeptide)]-diphosphoundecaprenol:[N-acetyl-D-glucosaminyl-(1->4)-N-acetyl-D-muramoylpentapeptide]-diphosphoundecaprenol polysaccharidetransferase (EC 2.4.1.129), encoded by STROP_RS00235 [Strop_0046]. KEGG R04519, R06177.

Subsystem: Peptidoglycan biosynthesis